SRR9220742.asm1 (Gibbons-Lab/2021_microbiome_course_data): Butanoate metabolism
Organism: an organism or community that the file does not name
12 reactions and 9 genes.
The model file names no subsystems; reactions are grouped by the subsystem or pathway that their identifiers have in BiGG, VMH, KEGG or MetaCyc, so a group may be only a fragment of its pathway.

reaction | equation | compartment | EC | gene rule | PMID
AAAN | Acetaldehyde + Acetyl-CoA + H+ + Nicotinamide adenine dinucleotide - reduced <=> S-acetoin + Coenzyme A + Nicotinamide adenine dinucleotide | cytosol | - | k141_31_16 | -
ARSR | R Acetoin <=> S-acetoin | cytosol | - | - | -
ALCD4y: Alcohol dehydrogenase (butanol) NADP depnedent | Butanol + Nicotinamide adenine dinucleotide phosphate => Butanal + H+ + Nicotinamide adenine dinucleotide phosphate - reduced | cytosol | 1.1.1.-, 1.1.1.1, 1.1.1.188, 1.1.1.2, 1.1.1.21 | k141_19_154 | -
BTS: Butanol synthase | Butanal + H+ + Nicotinamide adenine dinucleotide - reduced <=> 1-Butanol + Nicotinamide adenine dinucleotide | cytosol | 1.1.1.- | k141_19_154 or k141_23_412 or k141_23_45 | -
BTS_nadph: Butanol synthase (NADPH) | Butanal + H+ + Nicotinamide adenine dinucleotide phosphate - reduced => 1-Butanol + Nicotinamide adenine dinucleotide phosphate | cytosol | 1.1.1.-, 1.1.1.1, 1.1.1.188, 1.1.1.2, 1.1.1.21 | k141_19_154 or k141_19_68 | -
BDH: 3-HYDROXYBUTYRATE-DEHYDROGENASE-RXN | (R)-3-Hydroxybutanoate + Nicotinamide adenine dinucleotide <=> Acetoacetate + H+ + Nicotinamide adenine dinucleotide - reduced | cytosol | 1.1.1.30 | k141_23_268 | -
BNOCA | Butanoyl-CoA + H+ + Nicotinamide adenine dinucleotide phosphate - reduced => Butanal + Coenzyme A + Nicotinamide adenine dinucleotide phosphate | cytosol | - | k141_19_154 | -
BTCOARx: Butyryl-coA reductase (NADH) | Butanoyl-CoA + H+ + Nicotinamide adenine dinucleotide - reduced => Butanal + Coenzyme A + Nicotinamide adenine dinucleotide | cytosol | 1.2.1.10, 1.2.1.57, 1.2.1.87 | k141_19_154 | -
BTDD_RR: R R  butanediol dehydrogenase | R R 2 3 Butanediol + Nicotinamide adenine dinucleotide <=> R Acetoin + H+ + Nicotinamide adenine dinucleotide - reduced | cytosol | 1.1.1.4 | k141_19_156 | -
BUTKr: Butyrate kinase | ATP + Butyrate (n-C4:0) <=> ADP + Butanoyl phosphate | cytosol | 2.7.2.7 | - | -
PBUTT: Phosphate butyryltransferase | Butanoyl-CoA + Phosphate <=> Butanoyl phosphate + Coenzyme A | cytosol | 2.3.1.19 | k141_23_334 | -
HCO3E: HCO3 equilibration reaction | CO2 + H2O <=> H+ + Bicarbonate | cytosol | 4.2.1.1 | k141_19_488 (can also be spontaneous) | -